One subsystem of HOT1A3_6OrMore_gapfill_model_SEED_model (wosnat/HOT1A3-model), a genome-scale metabolic model of an organism or community that the file does not name: 13 reactions and 4 genes.
The model file names no subsystems; reactions are grouped by the subsystem or pathway that their identifiers have in BiGG, VMH, KEGG or MetaCyc, so a group may be only a fragment of its pathway.

reaction | equation | compartment | EC | gene rule | PMID
1-Deoxy-D-xylulose-5-phosphate isomeroreductase | NADP + 2-C-methyl-D-erythritol4-phosphate ⇌ NADPH + H+ + 1-deoxy-D-xylulose5-phosphate | cytosol_0 | 1.1.1.267 | ACZ81_RS04860 | -
CTP: 2-C-Methyl-D-erythritol 4-phosphate cytidylyltransferase | CTP + 2-C-methyl-D-erythritol4-phosphate → PPi + 4--cytidine5-diphospho-2-C-methyl-D-erythritol | cytosol_0 | 2.7.7.60 | ACZ81_RS02745 | -
ATP 4 Cytidine 5 diphospho 2 C methyl D erythritol 2 phosphotransferase | ATP + 4--cytidine5-diphospho-2-C-methyl-D-erythritol → ADP + H+ + 2-phospho-4--cytidine5-diphospho-2-C-methyl-D-erythritol | cytosol_0 | 2.7.1.148 | ACZ81_RS07315 | -
2 Phospho 4 cytidine 5 diphospho 2 C methyl D erythritol CMP lyase cyclizing | 2-phospho-4--cytidine5-diphospho-2-C-methyl-D-erythritol ⇌ CMP + 2-C-methyl-D-erythritol2-4-cyclodiphosphate | cytosol_0 | 4.6.1.12 | ACZ81_RS02740 | -
Mevalonate NAD plus oxidoreductase CoA acetylating | HMG-CoA + 2 H+ + 2 NADH → 2 NAD + Mevalonic acid + CoA | cytosol_0 | 1.1.1.88 | unknown gene | -
ATP:(R)-mevalonate 5-phosphotransferase | Mevalonic acid + ATP → 5-phosphomevalonate + ADP + H+ | cytosol_0 | 2.7.1.36 | unknown gene | -
ATP:(R)-5-phosphomevalonate phosphotransferase | H+ + ATP + 5-phosphomevalonate → ADP + 5-diphosphomevalonate | cytosol_0 | 2.7.4.2 | unknown gene | -
ATP R 5 diphosphomevalonate carboxy lyase adding ATP isopentenyl diphosphate forming | 5-diphosphomevalonate + ATP → CO2 + Phosphate + ADP + Isopentenyldiphosphate | cytosol_0 | 4.1.1.33 | unknown gene | -
Undecaprenyl diphosphate synthase | Farnesyldiphosphate + 8 Isopentenyldiphosphate → Bactoprenyl diphosphate + 8 H+ + 8 PPi | cytosol_0 | 2.5.1.31 | unknown gene | -
Geranyl-diphosphate:isopentenyl-diphosphate geranyltrans-transferase | Isopentenyldiphosphate + Geranyldiphosphate → H+ + PPi + Farnesyldiphosphate | cytosol_0 | 2.5.1.10 | unknown gene | -
(2E,6E)-farnesyl-diphosphate:isopentenyl-diphosphate farnesyltranstransferase (adding 4 isopentenyl units) | 4 Isopentenyldiphosphate + Farnesyldiphosphate → all-trans-Heptaprenyl diphosphate + 4 H+ + 4 PPi | cytosol_0 | 2.5.1.30 | unknown gene | -
Isopentenyl-diphosphate delta3-delta2-isomerase | Isopentenyldiphosphate → DMAPP | cytosol_0 | 5.3.3.2 | unknown gene | -
Dimethylallyl-diphosphate:isopentenyl-diphosphate | Isopentenyldiphosphate + DMAPP → Geranyldiphosphate + H+ + PPi | cytosol_0 | 2.5.1.1 | unknown gene | -

Subsystem: Terpenoid backbone biosynthesis